oleate beta-oxidation (isomerase-dependent, yeast) in an organism or community that the file does not name
Subsystem of bsubtilis (hollowjellyfish0405/GEM-Analysis-gapseq-AlphaGEM-Zebrafish), a genome-scale metabolic model of an organism or community that the file does not name. It holds 5 reactions and 1 gene.

1. 3-cis-Dodecenoyl-CoA delta3-cis-delta2-trans-isomerase (rxn02869_c0), EC 5.3.3.8
   (3Z)-Dodecenoyl-CoA ⇌ H+ + (2E)-Dodecenoyl-CoA  (cytosol)
   Genes: sp_O32178_O32178
   KEGG R04100; MetaNetX MNXR108657

2. cis,cis-3,6-Dodecadienoyl-CoA delta3-cis-delta2-trans-isomerase (rxn03254_c0), EC 5.3.3.8
   cis,cis-3,6-Dodecadienoyl-CoA ⇌ trans,cis-Lauro-2,6-dienoyl-CoA  (cytosol)
   Genes: sp_O32178_O32178
   KEGG R04756; MetaNetX MNXR109096

3. hexadecenoyl-coa cis-trans isomerization (rxn08706_c0), EC 5.3.3.8
   Hexadecenoyl-CoA → H+ + (2E)-Hexadecenoyl-CoA  (cytosol)
   Genes: sp_O32178_O32178

4. Octadecenoyl-coa cis-trans isomerization (rxn09038_c0), EC 5.3.3.8
   Octadecenoyl-CoA → (2E)-Octadecenoyl-CoA  (cytosol)
   Genes: sp_O32178_O32178

5. tetradecenoyl-coa cis-trans isomerization (rxn09288_c0), EC 5.3.3.8
   Tetradecenoyl-CoA → H+ + (2E)-Tetradecenoyl-CoA  (cytosol)
   Genes: sp_O32178_O32178